MetaCyc:2-carboxy-1,4-naphthoquinol biosynthesis in Arabidopsis thaliana
Subsystem of Model Exported from COBRA Toolbox (emilpaulitz/PCM), a genome-scale metabolic model of Arabidopsis thaliana. It holds 7 reactions and 6 genes.

reaction | equation | compartment | EC | gene rule | PMID
chorismate hydroxymutase | 2 H+, proton + Chorismate ⇌ Isochorismate | chloroplast | 5.4.4.2 | ICS2 [At1g18870] or EDS16 [At1g74710] | -
2-succinyl-5-enolpyruvyl-6-hydroxy-3-cyclohexene-1-carboxylate synthase | alpha-Ketoglutarate, 2-Oxoglutarate + 2 H+, proton + Isochorismate → CO2, carbon dioxide + 2-Succinyl-5-enolpyruvyl-6-hydroxy-3-cyclohexene-1-carboxylate | chloroplast | 2.2.1.9 | At1g68890/At1g68900 | -
2-succinyl-6-hydroxy-2,4-cyclohexadiene-1-carboxylate synthase | 2-Succinyl-5-enolpyruvyl-6-hydroxy-3-cyclohexene-1-carboxylate → Pyruvate + H+, proton + (1R,6R)-6-Hydroxy-2-succinylcyclohexa-2,4-diene-1-carboxylate | chloroplast | 4.2.99.20 | At1g68890/At1g68900 | -
O-succinylbenzoate:CoA ligase (AMP-forming) | Adenosine 5-triphosphate + CoA + 3 H+, proton + 2-Succinylbenzoate → Diphosphate, Pyrophosphate + Adenosine 5-monophosphate + 2-Succinylbenzoyl-CoA | chloroplast | 6.2.1.26 | AAE14 [At1g30520] | -
4-(2-carboxyphenyl)-4-oxobutanoyl-CoA dehydratase (cyclizing) | 2-Succinylbenzoyl-CoA → H2O, water + 1,4-Dihydroxy-2-naphthoyl-CoA | chloroplast | 4.1.3.36 | GRMZM2G060156_T01.CDS or GRMZM2G060156_T02.CDS | -
1,4-dihydroxy-2-naphthoyl-CoA hydrolase | H2O, water + 1,4-Dihydroxy-2-naphthoyl-CoA ⇌ CoA + 4 H+, proton + 1,4-Dihydroxy-2-naphthoate | chloroplast | 3.1.2.28 | unknown gene | -
(1R,6R)-6-hydroxy-2-succinylcyclohexa-2,4-diene-1-carboxylate hydrolyase (2-succinylbenzoate-forming) | (1R,6R)-6-Hydroxy-2-succinylcyclohexa-2,4-diene-1-carboxylate → H2O, water + 2-Succinylbenzoate | chloroplast | 4.2.1.113 | At1g68890/At1g68900 | -

Genes: ICS2, EDS16, At1g68890/At1g68900, AAE14, GRMZM2G060156_T01.CDS, GRMZM2G060156_T02.CDS